Path2Models BMID000000142118: Fatty acid elongation
Organism: Sinorhizobium meliloti GR4
14 reactions and 12 genes.
The model assigns no subsystems; reactions are grouped by the KEGG pathway of their KEGG reaction, so a group may be only a fragment of its pathway. Arrows are two-way because the pipeline did not curate directions.

1. butanoyl-CoA:acetyl-CoA C-butanoyltransferase (MNXR343_i), EC 2.3.1.155, 2.3.1.16, 2.3.1.9
   CoA + 3-oxohexanoyl-CoA ⇌ acetyl-CoA(4-) + butanoyl-CoA  (intracellular)
   Genes: C770_GR4Chr0530 or C770_GR4Chr0885 or C770_GR4Chr1732 or C770_GR4Chr3357 or C770_RS21795 [C770_GR4pC0585]

2. (S)-hydroxyhexanoyl-CoA:NAD+ oxidoreductase (MNXR2901_i), EC 1.1.1.211, 1.1.1.35
   H(+) + NADH(2-) + 3-oxohexanoyl-CoA ⇌ (S)-3-hydroxyhexanoyl-CoA + NAD(+)  (intracellular)
   Genes: C770_GR4Chr0529

3. (S)-Hydroxyhexanoyl-CoA hydro-lyase (MNXR1866_i), EC 4.2.1.-, 4.2.1.17, 4.2.1.74
   H2O + trans-hex-2-enoyl-CoA ⇌ (S)-3-hydroxyhexanoyl-CoA  (intracellular)
   Genes: C770_GR4Chr0375 or C770_GR4Chr0529 or C770_RS26610 [C770_GR4pD0172]

4. (S)-hydroxyoctanoyl-CoA:NAD+ oxidoreductase (MNXR2902_i), EC 1.1.1.211, 1.1.1.35
   H(+) + NADH(2-) + 3-oxooctanoyl-CoA ⇌ (S)-3-hydroxyoctanoyl-CoA + NAD(+)  (intracellular)
   Genes: C770_GR4Chr0529

5. (S)-Hydroxyoctanoyl-CoA hydro-lyase (MNXR1867_i), EC 4.2.1.17, 4.2.1.74
   H2O + trans-oct-2-enoyl-CoA ⇌ (S)-3-hydroxyoctanoyl-CoA  (intracellular)
   Genes: C770_GR4Chr0375 or C770_GR4Chr0529 or C770_RS26610 [C770_GR4pD0172]

6. (S)-hydroxydecanoyl-CoA:NAD+ oxidoreductase (MNXR2903_i), EC 1.1.1.211, 1.1.1.35
   H(+) + NADH(2-) + 3-oxodecanoyl-CoA ⇌ (S)-3-hydroxydecanoyl-CoA + NAD(+)  (intracellular)
   Genes: C770_GR4Chr0529

7. (S)-Hydroxydecanoyl-CoA hydro-lyase (MNXR1868_i), EC 4.2.1.17, 4.2.1.74
   H2O + trans-dec-2-enoyl-CoA ⇌ (S)-3-hydroxydecanoyl-CoA  (intracellular)
   Genes: C770_GR4Chr0375 or C770_GR4Chr0529 or C770_RS26610 [C770_GR4pD0172]

8. (S)-3-hydroxydodecanoyl-CoA:NAD+ oxidoreductase (MNXR2904_i), EC 1.1.1.211, 1.1.1.35
   H(+) + NADH(2-) + 3-oxolauroyl-CoA ⇌ (S)-3-hydroxylauroyl-CoA + NAD(+)  (intracellular)
   Genes: C770_GR4Chr0529

9. (S)-3-Hydroxydodecanoyl-CoA hydro-lyase (MNXR1869_i), EC 4.2.1.17, 4.2.1.74
   H2O + trans-dodec-2-enoyl-CoA(4-) ⇌ (S)-3-hydroxylauroyl-CoA  (intracellular)
   Genes: C770_GR4Chr0375 or C770_GR4Chr0529 or C770_RS26610 [C770_GR4pD0172]

10. (S)-3-Hydroxytetradecanoyl-CoA:NAD+ oxidoreductase (MNXR2905_i), EC 1.1.1.211, 1.1.1.35
   H(+) + NADH(2-) + 3-oxotetradecanoyl-CoA ⇌ (S)-3-hydroxytetradecanoyl-CoA + NAD(+)  (intracellular)
   Genes: C770_GR4Chr0529

11. (S)-3-Hydroxytetradecanoyl-CoA hydro-lyase (MNXR1870_i), EC 4.2.1.17, 4.2.1.74
   H2O + trans-tetradec-2-enoyl-CoA ⇌ (S)-3-hydroxytetradecanoyl-CoA  (intracellular)
   Genes: C770_GR4Chr0375 or C770_GR4Chr0529 or C770_RS26610 [C770_GR4pD0172]

12. (S)-3-Hydroxyhexadecanoyl-CoA:NAD+ oxidoreductase (MNXR2906_i), EC 1.1.1.211, 1.1.1.35
   H(+) + NADH(2-) + 3-oxopalmitoyl-CoA(4-) ⇌ NAD(+) + (S)-3-hydroxypalmitoyl-CoA  (intracellular)
   Genes: C770_GR4Chr0529

13. (S)-3-Hydroxyhexadecanoyl-CoA hydro-lyase (MNXR1871_i), EC 4.2.1.17, 4.2.1.74
   H2O + (E)-hexadec-2-enoyl-CoA ⇌ (S)-3-hydroxypalmitoyl-CoA  (intracellular)
   Genes: C770_GR4Chr0375 or C770_GR4Chr0529 or C770_RS26610 [C770_GR4pD0172]

14. Palmitoyl-CoA hydrolase (MNXR1988_i), EC 3.1.2.2, 3.1.2.22
   H2O + palmitoyl-CoA ⇌ H(+) + palmitate + CoA  (intracellular)
   Genes: C770_GR4Chr1952 or C770_GR4Chr3273 or C770_GR4Chr3306 or C770_GR4Chr0494